aerobic respiration I (cytochrome c) in an organism or community that the file does not name
Subsystem of GCA_002925905.1 (dienerlab/2026_strain_course), a genome-scale metabolic model of an organism or community that the file does not name. It holds 22 reactions and 31 genes.

1. quinone reductase (rxn05747_c0), EC 7.1.1.2
   H+ + NADH + Menaquinone 7 → NAD + mql7  (cytosol)
   Genes: PRDB01000001_1_1003 or PRDB01000001_1_226 or PRDB01000001_1_694 or PRDB01000004_1_375 or PRDB01000008_1_117 or PRDB01000011_1_181

2. NADH:ubiquinone oxidoreductase (rxn06108_c0), EC 1.6.5.9
   H+ + NADH + Q → NAD + QH2  (cytosol)
   Genes: ((PRDB01000001_1_1200 or PRDB01000009_1_88 or PRDB01000009_1_95) and (PRDB01000001_1_1201 or PRDB01000009_1_89) and (PRDB01000001_1_1202 or PRDB01000009_1_90) and PRDB01000001_1_1203 and (PRDB01000001_1_1204 or PRDB01000009_1_91 or PRDB01000022_1_59) and (PRDB01000001_1_1205 or PRDB01000009_1_92) and PRDB01000009_1_100 and PRDB01000009_1_93 and PRDB01000009_1_94 and PRDB01000009_1_96 and PRDB01000009_1_98) or PRDB01000008_1_117

3. NADH dehydrogenase (ubiquinone-8 & 3 protons) (periplasm) (rxn08972_c0), EC 7.1.1.2
   5 H+ [cytosol] + NADH [cytosol] + Ubiquinone-8 [cytosol] ⇌ NAD [cytosol] + 4 H+ [extracellular space] + Ubiquinol-8 [cytosol]
   Genes: PRDB01000008_1_117

4. dihydronicotinamide adenine dinucleotide-coenzyme Q reductase (rxn08975_c0), EC 7.1.1.2
   H+ + NADH + Ubiquinone-8 → NAD + Ubiquinol-8  (cytosol)
   Genes: PRDB01000008_1_117

5. Complex I dehydrogenase (rxn09523_c0), EC 7.1.1.2
   H+ + NADH + Ubiquinone-6 → NAD + Ubiquinol-6  (cytosol)
   Genes: PRDB01000008_1_117

6. NADH dehydrogenase (menaquinone-7 & 4 protons) (rxn13727_c0), EC 7.1.1.2
   5 H+ [cytosol] + NADH [cytosol] + Menaquinone 7 [cytosol] → NAD [cytosol] + 4 H+ [extracellular space] + mql7 [cytosol]
   Genes: PRDB01000008_1_117

7. NADH dehydrogenase (methylmenaquinone7 & no proton) (rxn13728_c0), EC 7.1.1.2
   H+ + NADH + methylmenaquinone 7 → NAD + methymenaquinol 7  (cytosol)
   Genes: PRDB01000008_1_117

8. NADH dehydrogenase (methylmenaquinone-7 & 4 protons) (rxn13729_c0), EC 7.1.1.2
   5 H+ [cytosol] + NADH [cytosol] + methylmenaquinone 7 [cytosol] ⇌ NAD [cytosol] + 4 H+ [extracellular space] + methymenaquinol 7 [cytosol]
   Genes: PRDB01000008_1_117

9. cytochrome c oxidase Complex IV (rxn35347_c0), EC 7.1.1.9
   8 H+ [cytosol] + O2 [cytosol] + 4 Cytochrome c2+ [cytosol] → 2 H2O [cytosol] + 4 Cytochrome c3+ [cytosol] + 4 H+ [extracellular space]
   Genes: PRDB01000010_1_87 and PRDB01000010_1_88

10. fumarate reductase (rxn08527_c0), EC 1.3.5.1
   Fumarate + Menaquinol 8 → Succinate + Menaquinone 8  (cytosol)
   Genes: PRDB01000001_1_643 and (PRDB01000001_1_644 or PRDB01000001_1_645 or PRDB01000008_1_29 or PRDB01000014_1_14)

11. fumarate reductase complex (i.e. FRD, involved in anaerobic respiration, repressed in aerobic respiration) (rxn09272_c0), EC 1.3.5.1
   Succinate + Ubiquinone-8 → Fumarate + Ubiquinol-8  (cytosol)
   Genes: PRDB01000001_1_643 and (PRDB01000001_1_644 or PRDB01000001_1_645 or PRDB01000008_1_29 or PRDB01000014_1_14)

12. fumarate reductase (rxn08528_c0), EC 1.3.5.1
   Fumarate + 2-Demethylmenaquinol 8 → Succinate + 2-Demethylmenaquinone 8  (cytosol)
   Genes: PRDB01000001_1_643 and (PRDB01000001_1_644 or PRDB01000001_1_645 or PRDB01000008_1_29 or PRDB01000014_1_14)

13. Succinic dehydrogenase (rxn09417_c0), EC 1.3.5.1
   Succinate + Ubiquinone-6 → Fumarate + Ubiquinol-6  (cytosol)
   Genes: PRDB01000001_1_643 and (PRDB01000001_1_644 or PRDB01000001_1_645 or PRDB01000008_1_29 or PRDB01000014_1_14)

14. fumarate reductase (rxn10619_c0), EC 1.3.5.1
   Fumarate + Menaquinol6 → Succinate + Menaquinone6  (cytosol)
   Genes: PRDB01000001_1_643 and (PRDB01000001_1_644 or PRDB01000001_1_645 or PRDB01000008_1_29 or PRDB01000014_1_14)

15. succinate dehydrogenase (menaquinol 7:0 proton) (rxn13706_c0), EC 1.3.5.1
   Fumarate [cytosol] + mql7 [extracellular space] ⇌ Succinate [cytosol] + Menaquinone 7 [extracellular space]
   Genes: PRDB01000001_1_643 and (PRDB01000001_1_644 or PRDB01000001_1_645 or PRDB01000008_1_29 or PRDB01000014_1_14)

16. succinate dehydrogenase (methylmenaquinol 7: 0proton) (rxn13707_c0), EC 1.3.5.1
   Fumarate [cytosol] + methymenaquinol 7 [extracellular space] → Succinate [cytosol] + methylmenaquinone 7 [extracellular space]
   Genes: PRDB01000001_1_643 and (PRDB01000001_1_644 or PRDB01000001_1_645 or PRDB01000008_1_29 or PRDB01000014_1_14)

17. quinone reductase (rxn08976_c0), EC 7.1.1.2
   H+ + NADH + 2-Demethylmenaquinone 8 → NAD + 2-Demethylmenaquinol 8  (cytosol)
   Genes: PRDB01000001_1_1003 or PRDB01000001_1_226 or PRDB01000001_1_694 or PRDB01000004_1_375 or PRDB01000008_1_117 or PRDB01000011_1_181

18. NADH dehydrogenase (demethylmenaquinone-8 & 3 protons) (periplasm) (rxn08974_c0), EC 7.1.1.2
   NAD [cytosol] + 3 H+ [extracellular space] + 2-Demethylmenaquinol 8 [cytosol] → 4 H+ [cytosol] + NADH [cytosol] + 2-Demethylmenaquinone 8 [cytosol]
   Genes: PRDB01000008_1_117

19. NADH dehydrogenase (demethylmenaquinone-8 & 2.8 protons) (rxn10124_c0), EC 7.1.1.2
   3.8 H+ [cytosol] + NADH [cytosol] + 2-Demethylmenaquinone 8 [cytosol] → NAD [cytosol] + 2.8 H+ [extracellular space] + 2-Demethylmenaquinol 8 [cytosol]
   Genes: PRDB01000008_1_117

20. NADH dehydrogenase (menaquinone-8 & 0 protons) (rxn08971_c0), EC 7.1.1.2
   H+ + NADH + Menaquinone 8 → NAD + Menaquinol 8  (cytosol)
   Genes: PRDB01000008_1_117

21. NADH dehydrogenase (menaquinone-8 & 3 protons) (periplasm) (rxn08973_c0), EC 7.1.1.2
   NAD [cytosol] + 3 H+ [extracellular space] + Menaquinol 8 [cytosol] → 4 H+ [cytosol] + NADH [cytosol] + Menaquinone 8 [cytosol]
   Genes: PRDB01000008_1_117

22. NADH dehydrogenase (menaquinone-8 & 2 protons) (rxn10123_c0), EC 7.1.1.2
   3 H+ [cytosol] + NADH [cytosol] + Menaquinone 8 [cytosol] → NAD [cytosol] + 2 H+ [extracellular space] + Menaquinol 8 [cytosol]
   Genes: PRDB01000008_1_117

Genes: PRDB01000001_1_1003, PRDB01000001_1_226, PRDB01000001_1_694, PRDB01000004_1_375, PRDB01000008_1_117, PRDB01000011_1_181, PRDB01000001_1_1200, PRDB01000009_1_88, PRDB01000009_1_95, PRDB01000001_1_1201, PRDB01000009_1_89, PRDB01000001_1_1202, PRDB01000009_1_90, PRDB01000001_1_1203, PRDB01000001_1_1204, PRDB01000009_1_91, PRDB01000022_1_59, PRDB01000001_1_1205, PRDB01000009_1_92, PRDB01000009_1_100, PRDB01000009_1_93, PRDB01000009_1_94, PRDB01000009_1_96, PRDB01000009_1_98, PRDB01000001_1_643, PRDB01000001_1_644, PRDB01000001_1_645, PRDB01000008_1_29, PRDB01000014_1_14, PRDB01000010_1_87, PRDB01000010_1_88